796943.122 (emmamglass/ProbioticsAndWomensHealth): Glycerolipid metabolism
Organism: Oribacterium parvum ACB1
5 reactions and 7 genes.
The model file names no subsystems; reactions are grouped by the subsystem or pathway that their identifiers have in BiGG, VMH, KEGG or MetaCyc, so a group may be only a fragment of its pathway.
Identifiers like fpp:FPB0191_02037 are KEGG genes, often of other species, which seem to stand in for this genome's matching genes.

reaction | equation | compartment | EC | gene rule | PMID
rxn06850_c: Phosphatidylglycerol:Membrane-Derived-Oligosaccharide-D-Glucose Glycerophosphotransferase | Phosphatidylglycerol + Diglucosyl-diacylglycerol <=> Glycerophosphoglycoglycerolipid + 1,2-Diacyl-sn-glycerol | cytosol | 2.7.8.20 | fpp:FPB0191_02037 | -
rxn06139_c: ATP:1,2-diacylglycerol 3-phosphotransferase | 1,2-Diacyl-sn-glycerol + ATP <=> 1,2-diacyl-sn-glycerol 3-phosphate + ADP + H+ | cytosol | 2.7.1.107 | blau:DQQ01_03955 or apr:Apre_0330 or bfm:BP422_25075 | -
rxn15469_c: Digalactosyl-diacylglycerol galactohydrolase | 2,3-Di-O-acyl-1-O-(6-O-alpha-D-galactosyl-beta-D-galactosyl)-D- glycerol + H2O <=> MGDG + alpha-D-Galactose | cytosol | 3.2.1.22 | byl:A4V09_19485 | -
rxn15667_c: Monoacylglycerol Acylhydrolase | Glyceride + H2O <=> Carboxylic acid + H+ + Glycerol | cytosol | 3.1.1.23, 3.1.1.79 | cdrk:B9W14_10915 | -
rxn00615_c: ATP:glycerol 3-phosphotransferase | ATP + Glycerol <=> ADP + H+ + Glycerol-3-phosphate | cytosol | 2.7.1.30 | pxv:FXF36_07530 | -

Genes: blau:DQQ01_03955, apr:Apre_0330, bfm:BP422_25075, fpp:FPB0191_02037, byl:A4V09_19485, cdrk:B9W14_10915, pxv:FXF36_07530